A KEGG organism pathway
Organism: Staphylococcus haemolyticus Sh29/312/L2 (Prokaryotes > Bacteria > Bacilli > Staphylococcus)
Projected from a reference pathway through KEGG orthologs, so not all of it need apply to this organism.

Reaction sequence 1 (genes listed for only part of it)
(1) Pyruvate => (R)-2-Methylmalate. Reaction R07399. No gene is listed for this step.
(2) (R)-2-Methylmalate <=> 2-Methylmaleate. (R)-2-Methylmalate <=> 2-Methylmaleate + H2O (R03896, EC 4.2.1.35). Catalysed by 3-isopropylmalate/(R)-2-methylmalate dehydratase large subunit: leuC (ShL2_00863); 3-isopropylmalate/(R)-2-methylmalate dehydratase small subunit: leuD (ShL2_00862).
(3) 2-Methylmaleate <=> D-erythro-3-Methylmalate. 2-Methylmaleate + H2O <=> D-erythro-3-Methylmalate (R03898, EC 4.2.1.35). Catalysed by 3-isopropylmalate/(R)-2-methylmalate dehydratase large subunit: leuC; 3-isopropylmalate/(R)-2-methylmalate dehydratase small subunit: leuD.
(4) D-erythro-3-Methylmalate <=> 2-Oxobutanoate. 2-Oxobutanoate + CO2 + NADH + H+ <=> D-erythro-3-Methylmalate + NAD+ (R00994, EC 1.1.1.85). Catalysed by 3-isopropylmalate dehydrogenase: leuB (ShL2_00864).

Further reactions
  Pyruvate => (S)-2-Acetolactate. (S)-2-Acetolactate + CO2 <=> 2 Pyruvate (R00226, EC 2.2.1.6). Catalysed by acetolactate synthase I/II/III large subunit: ilvB (ShL2_00868), alsS (ShL2_00364); acetolactate synthase I/III small subunit: ShL2_00867.
  (S)-2-Acetolactate => (R)-Acetoin. (S)-2-Acetolactate <=> (R)-Acetoin + CO2 (R02948, EC 4.1.1.5). Catalysed by acetolactate decarboxylase: budA1 (ShL2_00365).
  Itaconate <=> Itaconyl-CoA. ATP + Itaconate + CoA <=> ADP + Orthophosphate + Itaconyl-CoA (R02404, EC 6.2.1.5). Catalysed by succinyl-CoA synthetase alpha subunit: sucD (ShL2_01600); succinyl-CoA synthetase beta subunit: sucC (ShL2_01601).

Compounds on the reference map, across all species
Pyruvate; Acetyl-CoA; L-Glutamate; 2-Oxoglutarate; Acetate; Glyoxylate; Propanoyl-CoA; 2-Oxobutanoate; cis-Aconitate; Itaconate; Itaconyl-CoA; 4-Methylene-L-glutamate; (R)-Acetoin; (3S)-Citramalyl-CoA; 4-Methylene-L-glutamine; Mesaconate; 2-Methylmaleate; trans-Aconitate; (R)-2-Methylmalate; (S)-2-Methylmalate; 2-Hydroxyglutarate; Propanoyl phosphate; L-threo-3-Methylaspartate; (S)-2-Acetolactate; L-erythro-3-Methylmalyl-CoA; 2-Methylfumaryl-CoA; L-threo-3-Methylmalate; Methyloxaloacetate; D-threo-3-Methylmalate; D-erythro-3-Methylmalate; Parapyruvate; 4-Hydroxy-4-methylglutamate; 4-Methylene-2-oxoglutarate; 4-Methyl-L-glutamate; 2-Hydroxyparaconate

This pathway is C5-Branched dibasic acid metabolism - Staphylococcus haemolyticus Sh29/312/L2.
KEGG pathway shh00660
Class: Metabolism > Carbohydrate metabolism

Related pathways
  Glycolysis / Gluconeogenesis; Citrate cycle (TCA cycle); Alanine, aspartate and glutamate metabolism; Valine, leucine and isoleucine biosynthesis; Pyruvate metabolism; Propanoate metabolism; Nicotinate and nicotinamide metabolism
